Model Exported from COBRA Toolbox (emilpaulitz/PCM): Nicotinate and nicotinamide metabolism
Organism: Arabidopsis thaliana
12 reactions and 44 genes.

reaction | equation | compartment | EC | gene rule | PMID
R00481: L-aspartate:oxygen oxidoreductase | O2, oxygen + Aspartate -> Hydrogen peroxide + iminoaspartate | chloroplast | 1.4.3.16 | EZV62_019917 or lcl_VAHF01000009.1_prot_TXG54661.1_1148 | -
R00112: NADPH:NAD+ oxidoreductase | NAD+ + NADPH <-> NADH + NADP+ | chloroplast | 1.6.1.1, 1.6.1.2, 1.6.1.3 | - | -
R00103: NAD+ phosphohydrolase | H2O, water + NAD+ -> Adenosine 5-monophosphate + 2 H+, proton + Nicotinamide D-ribonucleotide | chloroplast | 3.6.1.22, 3.6.1.9 | NUDX19 | -
R01268: nicotinamide amidohydrolase | H2O, water + H+, proton + Nicotinamide -> Ammonia + Nicotinate | chloroplast | 3.5.1.19 | GRMZM2G022192_T01.CDS or GRMZM5G819320_T01.CDS or GRMZM2G022192_T03.CDS or GRMZM5G819320_T02.CDS or GRMZM2G022192_T02.CDS or GRMZM2G443495_T02.CDS or GRMZM2G053466_T07.CDS or GRMZM2G169087_T01.CDS or GRMZM2G117614_T01.CDS or GRMZM2G053466_T08.CDS or GRMZM2G117614_T04.CDS or GRMZM2G111309_T01.CDS or GRMZM2G053466_T04.CDS or GRMZM2G443495_T04.CDS or GRMZM2G443495_T05.CDS or GRMZM2G159542_T02.CDS or GRMZM2G117614_T03.CDS or GRMZM2G443495_T01.CDS or GRMZM2G053466_T03.CDS or GRMZM2G159542_T01.CDS or GRMZM2G053466_T01.CDS or GRMZM2G053466_T02.CDS or GRMZM2G103825_T01.CDS or GRMZM2G023023_T01.CDS or GRMZM2G053466_T06.CDS or GRMZM2G443495_T03.CDS or GRMZM2G117614_T02.CDS or GRMZM2G053466_T05.CDS | -
R01724: 5-phospho-alpha-D-ribose 1-diphosphate:nicotinate ligase (ADP, diphosphate-forming) | H2O, water + Adenosine 5-triphosphate + 5-Phosphoribosyl 1-pyrophosphate + Nicotinate -> Adenosine 5-diphosphate + Orthophosphate + Diphosphate, Pyrophosphate + H+, proton + Nicotinic acid ribonucleotide | chloroplast | 6.3.4.21 | Potri.007G045400 or Potri.005G139800 | -
R00137: ATP:nicotinamide-nucleotide adenylyltransferase | Adenosine 5-triphosphate + H+, proton + Nicotinamide D-ribonucleotide -> NAD+ + Diphosphate, Pyrophosphate | chloroplast | 2.7.7.1, 2.7.7.18 | unknown gene | -
R03005: ATP:nicotinamide-nucleotide adenylyltransferase | Adenosine 5-triphosphate + H+, proton + Nicotinic acid ribonucleotide -> Diphosphate, Pyrophosphate + Deamino-NAD+ | chloroplast | 2.7.7.1, 2.7.7.18 | Potri.005G032300 or Potri.013G021900 or Potri.T047200 | -
R03004: deamino-NAD+ nucleotidohydrolase | H2O, water + Deamino-NAD+ -> Adenosine 5-monophosphate + 2 H+, proton + Nicotinic acid ribonucleotide | chloroplast | 3.6.1.22, 3.6.1.9 | NUDX19 | -
R00189: deamido-NAD+:ammonia ligase (AMP-forming) | Adenosine 5-triphosphate + Ammonia + Deamino-NAD+ -> NAD+ + Diphosphate, Pyrophosphate + Adenosine 5-monophosphate + H+, proton | chloroplast | 6.3.1.5, 6.3.5.1 | unknown gene | -
R00257: deamido-NAD+:L-glutamine amido-ligase (AMP-forming) | H2O, water + Adenosine 5-triphosphate + Glutamine + Deamino-NAD+ -> NAD+ + Diphosphate, Pyrophosphate + Adenosine 5-monophosphate + Glutamate + H+, proton | chloroplast | 6.3.5.1 | Potri.003G143700 or Potri.001G087400 | -
R00118: NADP+ 2'-phosphohydrolase | H2O, water + NADP+ -> NAD+ + Orthophosphate | chloroplast | 3.1.3.108 | GRMZM5G839422_T01.CDS or GRMZM2G110063_T01.CDS or GRMZM2G110063_T02.CDS | -
R00713: succinate-semialdehyde:NAD+ oxidoreductase | H2O, water + NAD+ + Succinate semialdehyde -> NADH + H+, proton + Succinate | chloroplast | 1.2.1.16, 1.2.1.24 | Potri.016G102000 or Potri.010G174000 or Potri.008G081900 | -

Genes: EZV62_019917, lcl_VAHF01000009.1_prot_TXG54661.1_1148, NUDX19, GRMZM5G839422_T01.CDS, GRMZM2G110063_T01.CDS, GRMZM2G110063_T02.CDS, GRMZM2G022192_T01.CDS, GRMZM5G819320_T01.CDS, GRMZM2G022192_T03.CDS, GRMZM5G819320_T02.CDS, GRMZM2G022192_T02.CDS, GRMZM2G443495_T02.CDS, GRMZM2G053466_T07.CDS, GRMZM2G169087_T01.CDS, GRMZM2G117614_T01.CDS, GRMZM2G053466_T08.CDS, GRMZM2G117614_T04.CDS, GRMZM2G111309_T01.CDS, GRMZM2G053466_T04.CDS, GRMZM2G443495_T04.CDS, GRMZM2G443495_T05.CDS, GRMZM2G159542_T02.CDS, GRMZM2G117614_T03.CDS, GRMZM2G443495_T01.CDS, GRMZM2G053466_T03.CDS, GRMZM2G159542_T01.CDS, GRMZM2G053466_T01.CDS, GRMZM2G053466_T02.CDS, GRMZM2G103825_T01.CDS, GRMZM2G023023_T01.CDS, GRMZM2G053466_T06.CDS, GRMZM2G443495_T03.CDS, GRMZM2G117614_T02.CDS, GRMZM2G053466_T05.CDS, Potri.016G102000, Potri.010G174000, Potri.008G081900, Potri.003G143700, Potri.001G087400, Potri.007G045400, Potri.005G139800, Potri.005G032300, Potri.013G021900, Potri.T047200